2585117.3 (emmamglass/ProbioticsAndWomensHealth): Drug metabolism - other enzymes
Organism: Alistipes onderdonkii subsp. vulgaris
10 reactions and 11 genes.
The model file names no subsystems; reactions are grouped by the subsystem or pathway that their identifiers have in BiGG, VMH, KEGG or MetaCyc, so a group may be only a fragment of its pathway.
Gene identifiers with a prefix, such as cell:CBR65_15900, appear to be sequence matches in KEGG and can belong to other species.

- SN-38G + H2O <=> SN-38 + beta-D-Glucuronic acid in the cytosol. SN38 glucuronide glucuronosohydrolase (EC 3.2.1.31), encoded by cell:CBR65_15900 or mfla:GO485_13325.
- Ribose 1-phosphate + 5-FU => 5-Fluorouridine + Phosphate in the cytosol. 5-fluorouridine:phosphate alpha-D-ribosyltransferase (EC 2.4.2.3), encoded by aok:A3BBH6_27600.
- 5-Fluorouridine + ATP <=> 5-Fluorouridine monophosphate + ADP + H+ in the cytosol. ATP:5-fluorouridine 5'-phosphotransferase (EC 2.7.1.48), encoded by dfs:HGD76_05400 or aok:A3BBH6_27040 or aok:A3BBH6_17600.
- Floxuridine + ATP <=> 5-Fluorodeoxyuridine monophosphate + ADP + H+ in the cytosol. ATP:5-fluorodeoxyuridine 5'-phosphotransferase (EC 2.7.1.21), encoded by aok:A3BBH6_14720.
- 5'-Deoxy-5-fluorocytidine + H2O + H+ <=> Doxifluridine + NH3 in the cytosol. 5'-deoxy-5-fluorocytidine aminohydrolase (EC 3.5.4.5), encoded by aok:A3BBH6_10340.
- 6-Methylmercaptopurine + PRPP <=> 6-Methylthioinosine-5'-monophosphate + PPi + H+ in the cytosol. 6-Methylthiopurine 5'-Monophosphate Ribonucleotide:Diphosphate Phospho-D-Ribosyltransferase (EC 2.4.2.8), encoded by aok:A3BBH6_22560.
- Mercaptopurine + PRPP <=> 6-Thioinosine 5'-monophosphate + PPi + H+ in the cytosol. 6-Thioinosine 5'-Monophosphate:Diphosphate Phospho-D-Ribosyltransferase (EC 2.4.2.8), encoded by aok:A3BBH6_22560.
- 6-Thioinosine 5'-monophosphate + H2O + NAD <=> 6-Thioxanthine 5'-monophosphate + NADH + H+ in the cytosol. 6-thioinosine 5'-monophosphate:NAD+ oxidoreductase (EC 1.1.1.205), encoded by aok:A3BBH6_01260.
- H2O + ATP + L-Glutamine + 6-Thioxanthine 5'-monophosphate <=> 6-Thioguanosine monophosphate + PPi + AMP + L-Glutamate + 3 H+ in the cytosol. 6-Thioxanthine 5'-Monophosphate:L-Glutamine Amido-Ligase (Amp-Forming) (EC 6.3.5.2), encoded by aok:A3BBH6_01250.
- Thioguanine + PRPP <=> PPi + H+ + 6-Thioguanosine monophosphate in the cytosol. 6-Thioguanosine Monophosphate:Diphosphate Phospho-D-Ribosyltransferase (EC 2.4.2.8), encoded by aok:A3BBH6_22560.

Genes: dfs:HGD76_05400, aok:A3BBH6_27040, aok:A3BBH6_17600, cell:CBR65_15900, mfla:GO485_13325, aok:A3BBH6_27600, aok:A3BBH6_01260, aok:A3BBH6_14720, aok:A3BBH6_01250, aok:A3BBH6_10340, aok:A3BBH6_22560